Galactose metabolism in Salmonella enterica subsp enterica serovar Typhimurium str UK 1
Subsystem of AGORA2 Salmonella enterica subsp enterica serovar Typhimurium str UK 1, a genome-scale metabolic model of Salmonella enterica subsp enterica serovar Typhimurium str UK 1, version 2.01. It holds 12 reactions and 20 genes.

1. galactose-6-phosphate isomerase (GAL6PI), EC 5.3.1.26
   6-Phospho-D-galactose <=> D-Tagatose 6-phosphate  (cytosol)
   Genes: STMUK_RS00515 or WP_000151691.1

2. Galactitol-1-phosphate dehydrogenase (GLTPD), EC 1.1.1.251
   Galactitol 1-phosphate + NAD+ <=> H+ + NADH + D-Tagatose 6-phosphate  (cytosol)
   Genes: (STMUK_RS16445 or WP_000844174.1) or (STMUK_RS16445 or WP_000844174.1)

3. galactonate dehydratase (GALCTND), EC 4.2.1.6
   D-Galactonate => 2-Dehydro-3-deoxy-D-galactonate + H2O  (cytosol)
   Genes: STMUK_RS19305 or STMUK_RS19305

4. 2-dehydro-3-deoxygalactonokinase (DDGALK), EC 2.7.1.58
   2-Dehydro-3-deoxy-D-galactonate + ATP => 2-Dehydro-3-deoxy-D-galactonate 6-phosphate + ADP + H+  (cytosol)
   Genes: STMUK_RS19315

5. 2-dehydro-3-deoxy-6-phosphogalactonate aldolase (DDPGALA), EC 4.1.2.21
   2-Dehydro-3-deoxy-D-galactonate 6-phosphate <=> Glyceraldehyde 3-phosphate + Pyruvate  (cytosol)
   Genes: STMUK_RS19310 or STMUK_RS16200

6. Galactokinase (GALK), EC 2.7.1.6
   ATP + D-Galactose => ADP + D-galactopyranose 1-phosphate + H+  (cytosol)
   Genes: STMUK_RS03925 or WP_001049367.1

7. Galactose-1-Phosphate Uridylyltransferase (GALT), EC 2.7.7.10, 2.7.7.64
   D-galactopyranose 1-phosphate + H+ + UTP <=> Diphosphate + UDP-D-galactose(2-)  (cytosol)
   Genes: STMUK_RS03930 or WP_000187473.1

8. UDPglucose 4-Epimerase (UDPG4E), EC 5.1.3.2
   UDPglucose <=> UDP-D-galactose(2-)  (cytosol)
   Genes: STMUK_RS10755 or WP_001265465.1 or STMUK_RS03935

9. UDPglucose-Hexose-1-Phosphate Uridylyltransferase (UGLT), EC 2.7.7.12
   D-galactopyranose 1-phosphate + UDPglucose <=> D-Glucose 1-phosphate + UDP-D-galactose(2-)  (cytosol)

10. UTP-Glucose-1-Phosphate Uridylyltransferase (GALU), EC 2.7.7.9
   D-Glucose 1-phosphate + H+ + UTP <=> Diphosphate + UDPglucose  (cytosol)
   Genes: STMUK_RS10800 or STMUK_RS08760 or WP_000981469.1 or WP_000729450.1

11. galactitol-1-phosphate:NAD+ oxidoreductase (GTLPOR)
   Galactitol 1-phosphate + NAD+ <=> L-Tagatose 6-phosphate + NADH  (cytosol)
   Genes: STMUK_RS16445 or WP_000844174.1

12. 1,4-Lactone hydroxyacylhydrolase (LHAH)
   1,4-Lactone + H2O <=> 4-Hydroxyacid + H+  (cytosol)
   Genes: WP_000560527.1